AGORA2 Helicobacter pylori GAM105Ai: Respiration
Organism: Helicobacter pylori GAM105Ai
6 reactions and 6 genes.
Reactions are grouped by the subsystem they have in other AGORA2 strains.

- ADP [cytoplasm] + 4 H+ [periplasm] + phosphate [cytoplasm] => ATP [cytoplasm] + H2O [cytoplasm] + 3 H+ [cytoplasm]. ATP synthase (four protons for one ATP), periplasmatic, no gene assigned.
- 2 Ferrocytochrome C + 2 H+ + 0.5 O2 => 2 Ferricytochrome c + H2O in the cytoplasm. cytochrome-c oxidase (2 protons) (EC 1.9.3.1), encoded by HMPREF1394_RS03610 or HMPREF1394_RS03615 or HMPREF1394_RS03620 or HMPREF1394_RS03625. MetaNetX MNXR68605.
- 4 H+ [cytoplasm] + Menaquinol 8 [cytoplasm] + 0.5 O2 [cytoplasm] => H2O [cytoplasm] + 4 H+ [periplasm] + Menaquinone 8 [cytoplasm]. Cytochrome oxidase, proton pump (Menaquinol), periplasmatic, no gene assigned.
- 2 Fe2+ + H+ + NAD+ <=> 2 Fe3+ + NADH in the cytoplasm. Fe2 NAD oxidoreductase, encoded by HMPREF1394_RS08020. MetaNetX MNXR7459.
- H+ + NADH + Riboflavin => NAD+ + Reduced riboflavin in the cytoplasm. flavin reductase (NAD) (EC 1.5.1.36, 1.5.1.41), encoded by HMPREF1394_RS04920. MetaNetX MNXR82867.
- 4.5 H+ [cytoplasm] + NADH [cytoplasm] + Ubiquinone-8 [cytoplasm] => 3.5 H+ [periplasm] + NAD+ [cytoplasm] + Ubiquinol-8 [cytoplasm]. NADH dehydrogenase (ubiquinone-8 & 3.5 protons), periplasmatic, no gene assigned.